Nucleotide interconversion in Enterococcus faecalis ERV65
Subsystem of AGORA2 Enterococcus faecalis ERV65, a genome-scale metabolic model of Enterococcus faecalis ERV65, version 2.01. It holds 76 reactions and 57 genes.

reaction | equation | compartment | EC | gene rule | PMID
2,3-Cyclic UMP 3-nucleotidohydrolase | 2,3-cyclic UMP(1-) + Water -> 3-UMP(2-) + proton | cytosol | 3.1.4.16 | WP_002415846.1 or HMPREF1337_RS08770 or HMPREF1337_RS05805 | -
2,3-Cyclic CMP 3-nucleotidohydrolase | 2,3-Cyclic CMP + Water -> 3-cmp + proton | cytosol | 3.1.4.16 | HMPREF1337_RS08770 or WP_002415846.1 or HMPREF1337_RS05805 | -
2,3-Cyclic AMP 3-nucleotidohydrolase | 2,3-Cyclic AMP + Water -> 3-AMP(2-) + proton | cytosol | 3.1.4.16 | HMPREF1337_RS08770 or WP_002415846.1 or HMPREF1337_RS05805 | -
2,3-Cyclic GMP 3-nucleotidohydrolase | 2,3-Cyclic GMP + Water -> 3-GMP + proton | cytosol | 3.1.4.16 | HMPREF1337_RS05805 or HMPREF1337_RS08770 or WP_002415846.1 | -
Adenylate Kinase | AMP + ATP <-> 2 ADP | cytosol | 2.7.4.3 | 1134794.3.504_17.peg | -
Adentylate Kinase (GTP) | AMP + GTP <-> ADP + GDP | cytosol | 2.7.4.10, 2.7.4.4 | 1134794.3.504_17.peg | -
Adenylate Cyclase | ATP -> 3,5-cyclic AMP(1-) + Diphosphate | cytosol | 4.6.1.1 | (WP_002382554.1 or HMPREF1337_RS06635) or (HMPREF1337_RS06635 or WP_002382554.1) | -
ADPribose Diphosphatase | ADPribose + Water -> AMP + 2 proton + alpha-D-Ribose 5-phosphate | cytosol | 3.6.1.13 | HMPREF1337_RS12390 or WP_002367189.1 | -
AMP nucleosidase | AMP + Water -> Adenine + alpha-D-Ribose 5-phosphate | cytosol | 3.2.2.4 | WP_002382658.1 | -
adenine deaminase | Adenine + Water + proton -> Hypoxanthine + Ammonium | cytosol | 3.5.4.2 | HMPREF1337_RS16325 or WP_002382191.1 | -
Purine-Nucleoside Phosphorylase (Adenosine) | Adenosine + hydrogenphosphate <-> Adenine + alpha-D-Ribose 1-phosphate | cytosol | 2.4.2.1 | (HMPREF1337_RS06155 or HMPREF1337_RS06150) or (WP_002359338.1 or WP_002356180.1) | -
Purine-Nucleoside Phosphorylase (Xanthosine) | hydrogenphosphate + xanthosine <-> alpha-D-Ribose 1-phosphate + Xanthine | cytosol | 2.4.2.-, 2.4.2.1 | (HMPREF1337_RS06150 or HMPREF1337_RS06155) or (WP_002359338.1 or WP_002356180.1) | -
3, 5-Bisphosphate Nucleotidase | Water + adenosine 3,5-bismonophosphate(4-) -> AMP + hydrogenphosphate | cytosol | 3.1.3.7, 3.1.3.97 | - | -
ATPcytidine 5-Phosphotransferase | ATP + Cytidine -> ADP + CMP + proton | cytosol | 2.7.1.213, 2.7.1.48 | HMPREF1337_RS14630 or WP_002355702.1 | -
cytidine kinase (GTP) | Cytidine + GTP -> CMP + GDP + proton | cytosol | 2.7.1.213, 2.7.1.48 | HMPREF1337_RS14630 or WP_002355702.1 | -
Cytidylate Kinase (CMP) | ATP + CMP <-> ADP + CDP | cytosol | 2.7.4.14, 2.7.4.25 | WP_002357612.1 or HMPREF1337_RS04785 | -
adenylate kinase (CTP) | AMP + CTP <-> ADP + CDP | cytosol | - | 1134794.3.504_17.peg | -
Nucleoside-Diphosphate Kinase (ATP:CDP) | ATP + CDP <-> ADP + CTP | cytosol | 2.7.4.6 | HMPREF1337_RS17140 or WP_002383435.1 | -
ribonucleoside-triphosphate reductase (CTP) | CTP + Reduced thioredoxin -> dCTP + Water + Oxidized thioredoxin | cytosol | 1.17.4.2 | HMPREF1337_RS03915 | -
adenylate kinase (dCTP) | AMP + dCTP <-> ADP + dCDP | cytosol | - | 1134794.3.504_17.peg | -
Cytidylate Kinase (dCMP) | ATP + dCMP <-> ADP + dCDP | cytosol | 2.7.4.13, 2.7.4.14, 2.7.4.25 | WP_002357612.1 or HMPREF1337_RS04785 | -
Nucleoside-Diphosphate Kinase (ATP:dCDP) | ATP + dCDP <-> ADP + dCTP | cytosol | 2.7.4.6 | HMPREF1337_RS17140 or WP_002383435.1 | -
Ribonucleoside-Diphosphate Reductase (CDP) | CDP + Reduced thioredoxin -> dCDP + Water + Oxidized thioredoxin | cytosol | 1.17.4.1 | HMPREF1337_RS13130 and (HMPREF1337_RS13140 or HMPREF1337_RS05050) and HMPREF1337_RS13135 | -
Deoxyuridine Kinase (ATP:Deoxyuridine) | ATP + Deoxyuridine -> ADP + dUMP + proton | cytosol | 2.7.1.145, 2.7.1.21 | HMPREF1337_RS07440 or WP_002356618.1 | -
Thymidylate Synthase | dUMP + 5,10-Methylenetetrahydrofolate -> 7,8-Dihydrofolate + dTMP | cytosol | 2.1.1.45 | 1134794.3.1332_20.peg | -
DTMP Kinase | ATP + dTMP -> ADP + dTDP | cytosol | 2.7.4.12, 2.7.4.13, 2.7.4.9 | HMPREF1337_RS03865 or WP_002382493.1 | -
adenylate kinase (dTTP) | AMP + dTTP <-> ADP + dTDP | cytosol | - | 1134794.3.504_17.peg | -
Nucleoside-Diphosphate Kinase (ATP:dTDP) | ATP + dTDP <-> ADP + dTTP | cytosol | 2.7.4.6 | HMPREF1337_RS17140 or WP_002383435.1 | -
ATP:dUMP Phosphotransferase | ATP + dUMP <-> ADP + dUDP | cytosol | 3.2.1.18 | (WP_002367148.1 or HMPREF1337_RS07250 or WP_002354915.1 or HMPREF1337_RS13875) or WP_002382493.1 | -
adenylate kinase (dUTP) | AMP + dUTP <-> ADP + dUDP | cytosol | - | 1134794.3.504_17.peg | -
Nucleoside-Diphosphate Kinase (ATP:dUDP) | ATP + dUDP <-> ADP + dUTP | cytosol | 2.7.4.6 | HMPREF1337_RS17140 or WP_002383435.1 | -
Deoxyuridine Phosphorylase | Deoxyuridine + hydrogenphosphate <-> 2-Deoxy-D-ribose 1-phosphate + uracil | cytosol | 2.4.2.1, 2.4.2.2, 2.4.2.3, 2.4.2.4 | (HMPREF1337_RS06150 or HMPREF1337_RS06155) or (HMPREF1337_RS06105 or WP_010714988.1) or (WP_002359338.1 or WP_002356180.1) | -
Inosine hydrolase | Water + Inosine -> Hypoxanthine + D-ribose | cytosol | 3.2.2.8 | HMPREF1337_RS19110 or WP_002415914.1 | -
Nucleoside-Diphosphate Kinase (ATP:GDP) | ATP + GDP <-> ADP + GTP | cytosol | 2.7.4.6 | HMPREF1337_RS17140 or WP_002383435.1 | -
Nucleoside-Diphosphate Kinase (ATP:DIDP) | ATP + dIDP <-> ADP + dITP(4-) | cytosol | 2.7.4.6 | WP_002383435.1 | -
Nucleoside-Diphosphate Kinase (ATP:UDP) | ATP + UDP <-> ADP + UTP | cytosol | 2.7.4.6 | 1134794.3.2615_16.peg | -
CTP Synthase (NH3) | ATP + Ammonium + UTP -> ADP + CTP + 2 proton + hydrogenphosphate | cytosol | 6.3.4.2 | HMPREF1337_RS16715 | -
UTPcytidine 5-phosphotransferase | Cytidine + UTP -> CMP + proton + UDP | cytosol | 2.7.1.48 | HMPREF1337_RS14630 or WP_002355702.1 | -
ribonucleoside-triphosphate reductase (UTP) | Reduced thioredoxin + UTP -> dUTP + Water + Oxidized thioredoxin | cytosol | 1.17.4.2 | HMPREF1337_RS03915 | -
Uridine triphosphate:AMP phosphotransferase | AMP + UTP <-> ADP + UDP | cytosol | 2.7.4.10 | 1134794.3.504_17.peg | -
ATP:nucleoside-phosphate phosphotransferase | ATP + Nucleoside phosphate <-> ADP + Nucleoside diphosphate | cytosol | - | WP_002367148.1 or HMPREF1337_RS07250 or HMPREF1337_RS13875 or WP_002354915.1 | -
5-Nucleotidase (AMP) | AMP + Water -> Adenosine + hydrogenphosphate | cytosol | 3.1.3.5 | HMPREF1337_RS05805 or WP_002415851.1 | -
Adenosine Kinase | Adenosine + ATP -> ADP + AMP + proton | cytosol | 2.7.1.20, 2.7.1.74 | HMPREF1337_RS04715 or WP_002390402.1 | -
Ribonucleoside-Diphosphate Reductase (ADP) | ADP + Reduced thioredoxin -> dADP + Water + Oxidized thioredoxin | cytosol | 1.17.4.1 | HMPREF1337_RS13135 and HMPREF1337_RS13130 and (HMPREF1337_RS13140 or HMPREF1337_RS05050) | -
adenylate kinase (dATP) | AMP + dATP <-> ADP + dADP | cytosol | - | 1134794.3.504_17.peg | -
guanylate kinase (GMPdATP) | dATP + GMP <-> dADP + GDP | cytosol | 2.7.4.8 | WP_002367148.1 or HMPREF1337_RS07250 or WP_002354915.1 or HMPREF1337_RS13875 | -
Nucleoside-Diphosphate Kinase (ATP:dADP) | ATP + dADP <-> ADP + dATP | cytosol | 2.7.4.6 | HMPREF1337_RS17140 or WP_002383435.1 | -
ATP:AMP Phosphotransferase Ec:2.7.4.11 | ATP + dAMP(2-) <-> ADP + dADP | cytosol | 2.7.4.11 | WP_002356223.1 or HMPREF1337_RS06340 | -
Ribonucleoside-Diphosphate Reductase (GDP) | GDP + Reduced thioredoxin -> dGDP + Water + Oxidized thioredoxin | cytosol | 1.17.4.1 | HMPREF1337_RS13130 and (HMPREF1337_RS05050 or HMPREF1337_RS13140) and HMPREF1337_RS13135 | -
adenylate kinase (dGTP) | AMP + dGTP <-> ADP + dGDP | cytosol | - | 1134794.3.504_17.peg | -
Deoxyguanylate Kinase (dGMP:ATP) | ATP + dGMP <-> ADP + dGDP | cytosol | 2.7.4.12, 2.7.4.13, 2.7.4.8 | (WP_002354915.1 or HMPREF1337_RS13875 or HMPREF1337_RS07250 or WP_002367148.1) or (WP_002367148.1 or HMPREF1337_RS07250 or HMPREF1337_RS13875 or WP_002354915.1) | -
Nucleoside-Diphosphate Kinase (ATP:dGDP) | ATP + dGDP <-> ADP + dGTP | cytosol | 2.7.4.6 | HMPREF1337_RS17140 or WP_002383435.1 | -
Nucleoside triphosphate tripolyhydrolase | dGTP + Water -> Deoxyguanosine + triphosphate(5-) | cytosol | 3.1.5.1 | WP_002357101.1 | -
ATP:Deoxyguanosine 5-Phosphotransferase | ATP + Deoxyguanosine -> ADP + dGMP + proton | cytosol | 2.7.1.113 | (HMPREF1337_RS07985 and (WP_002355594.1 or HMPREF1337_RS07985)) or HMPREF1337_RS07985 | -
5-Nucleotidase (dGMP) | dGMP + Water -> Deoxyguanosine + hydrogenphosphate | cytosol | 3.1.3.5, 3.1.3.89 | HMPREF1337_RS05805 or WP_002415851.1 | -
adenylate kinase (Inorganic triphosphate) | AMP + triphosphate(5-) <-> ADP + Diphosphate | cytosol | 2.7.4.3 | HMPREF1337_RS06340 or WP_002356223.1 | -
Ribonucleoside-Diphosphate Reductase (UDP) | Reduced thioredoxin + UDP -> dUDP + Water + Oxidized thioredoxin | cytosol | 1.17.4.1 | HMPREF1337_RS13135 and HMPREF1337_RS13130 and (HMPREF1337_RS05050 or HMPREF1337_RS13140) | -
ribonucleoside-triphosphate reductase (ATP) | ATP + Reduced thioredoxin -> dATP + Water + Oxidized thioredoxin | cytosol | 1.17.4.2 | HMPREF1337_RS03915 | -
ribonucleoside-triphosphate reductase (GTP) | GTP + Reduced thioredoxin -> dGTP + Water + Oxidized thioredoxin | cytosol | 1.17.4.2 | HMPREF1337_RS03915 | -
Sulfate Adenylyltransferase | ATP + proton + sulfate -> 5-adenylyl sulfate(2-) + Diphosphate | cytosol | 2.7.7.4 | 1134794.3.2353_11.peg | -
Thymidine Kinase (ATP:Thymidine) | ATP + Thymidine -> ADP + dTMP + proton | cytosol | 2.7.1.145, 2.7.1.21 | HMPREF1337_RS07440 or WP_002356618.1 | -
UMP Kinase | ATP + UMP <-> ADP + UDP | cytosol | 2.7.4.14, 2.7.4.22, 2.7.4.4 | (WP_002356223.1 or HMPREF1337_RS06340) or (WP_002367148.1 or WP_002354915.1 or HMPREF1337_RS13875 or HMPREF1337_RS07250) | -
Adenylosuccinate Synthase | L-aspartate + GTP + IMP -> N6-(1,2-Dicarboxyethyl)-AMP + GDP + 2 proton + hydrogenphosphate | cytosol | 6.3.4.4 | 1134794.3.1823.peg | -
ITPcytidine 5-phosphotransferase | Cytidine + ITP(3-) -> CMP + proton + IDP(3-) | cytosol | 2.7.4.14 | HMPREF1337_RS04785 or WP_002357612.1 | -
Nucleoside-Diphosphate Kinase (ATP:IDP) | ATP + IDP(3-) <-> ADP + ITP(3-) | cytosol | 2.7.4.6 | HMPREF1337_RS17140 or WP_002383435.1 | -
Deoxyadenosine Deaminase | 2-deoxyadenosine + Water + proton -> Deoxyinosine + Ammonium | cytosol | 3.5.4.4 | WP_002356163.1 or HMPREF1337_RS06095 | -
Deoxyadenosine Kinase | ATP + 2-deoxyadenosine -> ADP + dAMP(2-) + proton | cytosol | 2.7.1.145, 2.7.1.74, 2.7.1.76 | (WP_002355594.1 or HMPREF1337_RS07985) and HMPREF1337_RS07985 | -
5-Nucleotidase (dAMP) | dAMP(2-) + Water -> 2-deoxyadenosine + hydrogenphosphate | cytosol | 3.1.3.5, 3.1.3.89 | HMPREF1337_RS05805 or WP_002415851.1 | -
Guanylate Kinase (GMP:ATP) | ATP + GMP <-> ADP + GDP | cytosol | 2.7.4.8 | (WP_002367148.1 or WP_002354915.1 or HMPREF1337_RS13875 or HMPREF1337_RS07250) or (HMPREF1337_RS13875 or WP_002354915.1 or HMPREF1337_RS07250 or WP_002367148.1) | -
GMP Reductase | GMP + 2 proton + Nicotinamide adenine dinucleotide phosphate - reduced -> IMP + Nicotinamide adenine dinucleotide phosphate + Ammonium | cytosol | 1.7.1.7 | 1134794.3.1767.peg | -
IMP Dehydrogenase | Water + IMP + Nicotinamide adenine dinucleotide -> proton + Nicotinamide adenine dinucleotide - reduced + Xanthosine 5-phosphate | cytosol | 1.1.1.205 | 1134794.3.2962_19.peg or 1134794.3.449_19.peg | -
GMP Synthase | ATP + L-glutamine + Water + Xanthosine 5-phosphate -> AMP + L-glutamate + GMP + 2 proton + Diphosphate | cytosol | 6.3.5.2 | 1134794.3.1567_17.peg | -
5-Nucleotidase (GMP) | GMP + Water -> Guanosine + hydrogenphosphate | cytosol | 3.1.3.5 | HMPREF1337_RS05805 or WP_002415851.1 | -
Guanosine ribohydrolase | Guanosine + Water -> Guanine + D-ribose | cytosol | 3.2.2.1 | HMPREF1337_RS19110 | -
5-Nucleotidase (XMP) | Water + Xanthosine 5-phosphate -> hydrogenphosphate + xanthosine | cytosol | 3.1.3.5 | WP_002415851.1 or HMPREF1337_RS05805 | -
Xanthosine hydrolase | Water + xanthosine -> D-ribose + Xanthine | cytosol | 3.2.2.8 | HMPREF1337_RS19110 | -

Genes: WP_002415846.1, HMPREF1337_RS08770, HMPREF1337_RS05805, HMPREF1337_RS16325, WP_002382191.1, 1134794.3.504_17.peg, HMPREF1337_RS06340, WP_002356223.1, WP_002382554.1, HMPREF1337_RS06635, HMPREF1337_RS04715, WP_002390402.1, HMPREF1337_RS12390, WP_002367189.1, 1134794.3.1823.peg, WP_002382658.1, HMPREF1337_RS16715, HMPREF1337_RS14630, WP_002355702.1, HMPREF1337_RS04785, WP_002357612.1, WP_002356163.1, HMPREF1337_RS06095, WP_002355594.1, HMPREF1337_RS07985, WP_002354915.1, HMPREF1337_RS13875, HMPREF1337_RS07250, WP_002367148.1, HMPREF1337_RS03865, WP_002382493.1, HMPREF1337_RS07440, WP_002356618.1, HMPREF1337_RS06150, HMPREF1337_RS06155, HMPREF1337_RS06105, WP_010714988.1, WP_002359338.1, WP_002356180.1, 1134794.3.1767.peg, 1134794.3.1567_17.peg, HMPREF1337_RS19110, 1134794.3.2962_19.peg, 1134794.3.449_19.peg, WP_002415914.1, HMPREF1337_RS17140, WP_002383435.1, 1134794.3.2615_16.peg, WP_002415851.1, WP_002357101.1, HMPREF1337_RS13135, HMPREF1337_RS13130, HMPREF1337_RS13140, HMPREF1337_RS05050, HMPREF1337_RS03915, 1134794.3.2353_11.peg, 1134794.3.1332_20.peg